One subsystem of Variovorax_paradoxus_EPS_SEED_model (yw595/SEED), a genome-scale metabolic model of Variovorax paradoxus EPS: 3 reactions and 1 gene.
The model file names no subsystems; reactions are grouped by the subsystem or pathway that their identifiers have in BiGG, VMH, KEGG or MetaCyc, so a group may be only a fragment of its pathway.

1. salicylate,NADH:oxygen oxidoreductase, EC 1.14.13.1
   NADH + O2 + 2 H+ + 4-Hydroxymethylsalicylate → H2O + NAD + CO2 + 4-Hydroxymethylcatechol  (cytosol)
   Genes: peg.3639

2. salicylate,NADH:oxygen oxidoreductase, EC 1.14.13.1
   NADH + O2 + 2 H+ + 3-Methylsalicylate → H2O + NAD + CO2 + 3-Methylcatechol  (cytosol)
   Genes: peg.3639

3. salicylate,NADH:oxygen oxidoreductase, EC 1.14.13.1
   NADH + O2 + 2 H+ + m-Cresotic acid → H2O + NAD + CO2 + 4-Methylcatechol  (cytosol)
   Genes: peg.3639

Subsystem: Naphthalene degradation